One subsystem of AUG15_reduced_model_CF_WT_P6_Bio143 (LewisLabUCSD/iCHO3K), a genome-scale metabolic model of an organism or community that the file does not name: 71 reactions and 116 genes.

1. glycerol kinase, EC 2.7.1.30
   atp c10h12n5o13p3 + glycerol → H+ + adp c10h12n5o10p2 + glycerol 3-phosphate  (mitochondrion)
   Genes: Gk5

2. CDP-Diacylglycerol-Glycerol-3-Phosphate 3-Phosphatidyltransferase
   glycerol 3-phosphate + cytidine-5'-diphosphate-diacylglycerol → H+ + cmp c9h12n3o8p + phosphatidyl glycerol phosphate  (mitochondrion)
   Genes: Pgs1

3. glycerol-3-phosphate acyltransferase
   glycerol 3-phosphate + rtotalcoa → CoA + lysophosphatidic acid  (mitochondrion)
   Genes: Gpam or Gpat2

4. 1-acylglycerol-3-phosphate O-acyltransferase 1
   rtotal2coa + lysophosphatidic acid → CoA + phosphatidate(2-)  (mitochondrion)
   Genes: Agpat5 or Gpat2 or Agpat4 or Abhd5 or Mboat2 or Gpat3 or Agpat2 or Agpat1 or Agpat5 or Agpat3 or Lclat1

5. phosphatidate cytidylyltransferase
   H+ + ctp c9h12n3o14p3 + phosphatidate(2-) → diphosphate + cytidine-5'-diphosphate-diacylglycerol  (mitochondrion)
   Genes: Cds1 or Cds2

6. CDP-Diacylglycerol:Phosphatidylglycerol 3-Phosphatidyltransferase
   cytidine-5'-diphosphate-diacylglycerol + phosphatidylglycerol(1-) → H+ + cmp c9h12n3o8p + cardiolipin  (mitochondrion)
   Genes: Crls1

7. Formate Dehydrogenase
   2 H+ + 2 NADPH + palmitoyl-coa (n-c16:0coa) → CoA + 2 NADP+ + hexadecanol  (peroxisome)
   Genes: LOC100758702 or Far1

8. 1-Acyl-Glycerone-3-Phosphate:Long-Chain-Alcohol O-3-Phospho-2-Oxopropanyltransferase
   Dihydroxyacetone phosphate acyl ester + hexadecanol → hexadecanoate (n-c16:0) + o-alkylglycerone phosphate(2-)  (peroxisome)
   Genes: Agps

9. Phospholipase A2, extracellular
   h2o + phosphatidylcholine → H+ + lysophosphatidylcholine + r total 2 position  (extracellular space)
   Genes: Pla2g5 or Pla2g12a or Pla2g2f or Pla2g2d or Pla2g10 or Pla2g2e or Pla2g4e or Pla2g2a or Pla2g3 or Pla2g4b

10. Phosphatidylserine decarboxylase
   H+ + phosphatidylserine → co2 + phosphatidylethanolamine  (mitochondrion)
   Genes: Pisd

11. phosphatidylethanolamine N-methyltransferase
   3 s-adenosyl-l-methionine + phosphatidylethanolamine → 3 H+ + 3 s-adenosyl-l-homocysteine + phosphatidylcholine  (mitochondrion)
   Genes: Pemt

12. choline phosphatase
   h2o + phosphatidylcholine → H+ + choline c5h14no + phosphatidate(2-)  (mitochondrion)
   Genes: Pld1

13. Acylglycerol kinase
   atp c10h12n5o13p3 + Diacylglycerol → H+ + adp c10h12n5o10p2 + phosphatidate(2-)  (mitochondrion)
   Genes: Agk

14. Beta-Galactosidase, Lysosomal
   h2o + ganglioside gm1 → d-galactose + n-acetyl-beta-d-galactosaminyl-(1->4)-[alpha-n-acetylneuraminosyl-(2->3)]-beta-d-galactosyl-beta-d-glucosyl-(1<->1)-ceramide anion  (lysosome)
   Genes: (Ctsa and Glb1 and Galns and Neu1 and Psap) or (Ctsa and Glb1 and Galns and Neu1 and Gm2a) or (Ctsa and Glb1 and Psap) or (Ctsa and Glb1 and Gm2a)

15. Hexosaminidase A, Lysosomal
   h2o + n-acetyl-beta-d-galactosaminyl-(1->4)-[alpha-n-acetylneuraminosyl-(2->3)]-beta-d-galactosyl-beta-d-glucosyl-(1<->1)-ceramide anion → n-acetyl-d-galactosamine + alpha-n-acetylneuraminosyl-(2->3)-beta-d-galactosyl-(1->4)-beta-d-glucosylceramide(1-); gm3  (lysosome)
   Genes: Hexa and (LOC100756951 or LOC100756663 or LOC100766960) and Gm2a

16. Diacylglycerol phosphate kinase
   atp c10h12n5o13p3 + Diacylglycerol → H+ + adp c10h12n5o10p2 + phosphatidate(2-)  (cytosol)
   Genes: Agk

17. phosphatidate cytidylyltransferase
   H+ + phosphatidate(2-) + ctp c9h12n3o14p3 → diphosphate + cytidine-5'-diphosphate-diacylglycerol  (cytosol)
   Genes: Cds1 or Cds2

18. phosphatidyl-CMP: glycerophosphate phosphatidyltransferase
   glycerol 3-phosphate + cytidine-5'-diphosphate-diacylglycerol → H+ + cmp c9h12n3o8p + phosphatidyl glycerol phosphate  (cytosol)
   Genes: Pgs1

19. alkyl acylglycerol phosphoethanolamine transferase
   H+ + 1-alkyl 2-acylglycerol + cdpethanolamine c11h19n4o11p2 ⇌ h2o + cmp c9h12n3o8p + 1-alkyl 2-acylglycerol 3-phosphoethanolamine  (cytosol)
   Genes: Cept1

20. phosphatidylinositol synthase (Homo sapiens)
   cytidine-5'-diphosphate-diacylglycerol + myo-inositol ⇌ H+ + 1-phosphatidyl-1d-myo-inositol(1-) + cmp c9h12n3o8p  (cytosol)
   Genes: Cdipt

21. phosphatidylinositol 4-kinase
   atp c10h12n5o13p3 + 1-phosphatidyl-1d-myo-inositol(1-) → H+ + adp c10h12n5o10p2 + 1-phosphatidyl-1d-myo-inositol 4-phosphate(3-)  (cytosol)
   Genes: Pi4kb or Pi4k2a or Pi4ka

22. phosphatidylinositol 4-phosphate 5-kinase
   atp c10h12n5o13p3 + 1-phosphatidyl-1d-myo-inositol 4-phosphate(3-) → H+ + adp c10h12n5o10p2 + phosphatidylinositol 4,5-bisphosphate  (cytosol)
   Genes: LOC100750926 or Pip5k1a or Pip5k1c

23. phospholipase A2 (phosphatidylinositol)
   h2o + 1-phosphatidyl-1d-myo-inositol(1-) → H+ + r total 2 position + lysophosphatidylinositol  (cytosol)
   Genes: Pla2g4a or Pla2g4c or Pla2g4d or Pla2g4e or Pla2g4f or Pla2g6 or Pnpla1 or Pla2g4b

24. alkyl glycerol phosphate acyltransferase
   H+ + r total 2 position + o-alkylglycerone phosphate(2-) → h2o + 1-alkyl 2-acylglycerol 3-phosphate  (cytosol)
   Genes: Agpat1

25. alkyl glycerol phosphate hydrolase
   h2o + 1-alkyl 2-acylglycerol 3-phosphate → phosphate + 1-alkyl 2-acylglycerol  (cytosol)

26. CDPethanolamine:1-Alkyl-2-Acylglycerol Ethanolaminephosphotransferase
   1-alkyl 2-acylglycerol + cdpethanolamine c11h19n4o11p2 → cmp c9h12n3o8p + 1-alkyl 2-acylglycerol 3-phosphoethanolamine  (cytosol)
   Genes: Cept1 or Selenoi

27. alkyl acylglycerol phosphocholine transferase
   cdpcholine c14h25n4o11p2 + 1-alkyl 2-acylglycerol → H+ + h2o + 1-alkyl 2-acylglycerol 3-phosphocholine + cmp c9h12n3o8p  (cytosol)
   Genes: Cept1

28. Phospholipase A2 - Alkyl Acyl Pchol
   h2o + 1-alkyl 2-acylglycerol 3-phosphocholine → H+ + 1-alkyl 2-lysoglycerol 3-phosphocholine + r total 2 position  (cytosol)
   Genes: Pla2g4a or Pla2g4c or Pla2g4d or Pla2g4e or Pla2g4f or Pla2g6 or Pnpla1 or LOC100768312 or Pla2g4b or Pla2g6

29. Acyl Coenzyme A:1-Alkyl-Sn-Glycero-3-Phosphocholine O-Acyltransferase
   rtotalcoa c + 1-alkyl 2-lysoglycerol 3-phosphocholine → CoA + 1-alkyl 2-acylglycerol 3-phosphocholine  (cytosol)
   Genes: Lpcat2 or Lpcat3 or LOC103161085 or Lpcat4

30. alkyl glycerol phosphocholine acetyl transferase
   acetyl-coa + 1-alkyl 2-lysoglycerol 3-phosphocholine → CoA + 1-alkyl 2-acteylglycerol 3-phosphocholine  (cytosol)
   Genes: LOC100768815 or Lpcat2 or LOC103161085 or Lpcat3 or Lpcat4 or Lpgat1

31. Platelet-activating factor acetylhydrolase
   h2o + 1-alkyl 2-acteylglycerol 3-phosphocholine → H+ + acetate + 1-alkyl 2-lysoglycerol 3-phosphocholine  (cytosol)
   Genes: Pafah2 or (LOC100774126 and Pafah1b3) or Pafah1b1 or LOC100774126 or Pafah1b3

32. Lysophosphatidylinositol acyltransferase
   rtotalcoa c + lysophosphatidylinositol → CoA + 1-phosphatidyl-1d-myo-inositol(1-)  (cytosol)
   Genes: Mboat7

33. Phosphatidylglycerol phosphate phosphatase (cho)
   h2o + phosphatidyl glycerol phosphate → phosphate + phosphatidylglycerol(1-)  (cytosol)
   Genes: Ptpmt1

34. phospholipase A2 (phosphatidylglycerol)
   h2o + phosphatidylglycerol(1-) → H+ + r total 2 position + 1 acyl phosphoglycerol  (cytosol)
   Genes: Pla2g2d or Pla2g10 or Pla2g2e or Pla2g2a

35. Lysophosphatidylglycerol acyltransferase
   rtotalcoa c + 1 acyl phosphoglycerol → CoA + phosphatidylglycerol(1-)  (cytosol)
   Genes: Mboat1 or Lpgat1

36. Alpha-Galactosidase, Lysosomal
   h2o + trihexosyl ceramide → d-galactose + galactosyl glucosyl ceramide  (lysosome)
   Genes: Gla and Psap

37. 1- (Sn-Glycero-3-Phospho)-1D-Myo-Inositol Glycerophosphohydrolase
   h2o + sn-glycero-3-phospho-1-inositol → H+ + glycerol 3-phosphate + myo-inositol  (cytosol)
   Genes: Gde1

38. glycerol-3-phosphate acyltransferase
   glycerol 3-phosphate + rtotalcoa c → CoA + lysophosphatidic acid  (cytosol)
   Genes: Gpam or Gpat3 or Gpat4 or Gpat2

39. Sn-Glycero-3-Phospho-1-Inositol Inositolphosphohydrolase
   h2o + sn-glycero-3-phospho-1-inositol ⇌ H+ + glycerol + 1d-myo-inositol 1-phosphate(2-)  (cytosol)
   Genes: Gdpd2

40. Ceramide phosphate Phosphatase
   h2o + ceramide 1-phosphate(2-) → phosphate + n-acylsphingosine  (cytosol)
   Genes: Plpp3 or Plpp1 or Plpp2 or Plpp5 or Plpp7

41. GapFill-R02056
   s-adenosyl-l-methionine + phosphatidylethanolamine ⇌ s-adenosyl-l-homocysteine + phosphatidyl-n-methylethanolamine  (cytosol)
   Genes: Pemt

42. RE0066, EC 2.1.1.103, 2.1.1.16, 2.1.1.71
   s-adenosyl-l-methionine + phosphatidyl-n-methylethanolamine → 2 H+ + s-adenosyl-l-homocysteine + phosphatidyl-n-dimethylethanolamine  (cytosol)

43. S-Adenosyl-L-Methionine:Phosphatidyl-N-Dimethylethanolamine N-Methyltransferase, EC 2.1.1.16, 2.1.1.71
   s-adenosyl-l-methionine + phosphatidyl-n-dimethylethanolamine → s-adenosyl-l-homocysteine + phosphatidylcholine  (cytosol)
   Genes: Pemt

44. Phospholipase A2, cytosolic
   h2o + phosphatidylcholine → H+ + lysophosphatidylcholine + r total 2 position  (cytosol)
   Genes: Pla2g6 or Pla2g3 or Pla2g4a or Pla2g12a or Pla2g5 or Pla2g2f or Pla2g4b or Pla2g4e or Pla2g4c or Pla2g4f or LOC100768312 or Pla2g2a or Pla2g2e or Pla2g4d

45. lysophospholipase
   h2o + lysophosphatidylcholine → H+ + rtotal c + sn-glycero-3-phosphocholine  (cytosol)
   Genes: Pla2g4a or Lypla1 or LOC100759021

46. Glycerophosphodiester phosphodiesterase (Glycerophosphocholine), EC 3.1.4.2, 3.1.4.46
   h2o + sn-glycero-3-phosphocholine → H+ + glycerol 3-phosphate + choline c5h14no  (cytosol)
   Genes: Gpcpd1

47. Phosphatidylserine synthase 1 cho
   l-serine + phosphatidylcholine ⇌ phosphatidylserine + choline c5h14no  (cytosol)
   Genes: Ptdss1

48. Choline kinase, EC 2.7.1.32
   atp c10h12n5o13p3 + choline c5h14no → H+ + adp c10h12n5o10p2 + choline phosphate c5h13no4p  (cytosol)
   Genes: Chkb and Chka

49. choline phosphate cytididyltransferase, EC 2.7.7.15
   H+ + ctp c9h12n3o14p3 + choline phosphate c5h13no4p → diphosphate + cdpcholine c14h25n4o11p2  (cytosol)
   Genes: Pcyt1a or Pcyt1b

50. choline phosphotransferase
   Diacylglycerol + cdpcholine c14h25n4o11p2 → H+ + phosphatidylcholine + cmp c9h12n3o8p  (cytosol)
   Genes: Cept1 or Chpt1

51. Phosphatidylserine synthase 2 cho
   l-serine + phosphatidylethanolamine ⇌ phosphatidylserine + ethanolamine  (cytosol)
   Genes: LOC100763873 or Ptdss2 or Ptdss1

52. Ethanolamine kinase, EC 2.7.1.82
   atp c10h12n5o13p3 + ethanolamine → H+ + adp c10h12n5o10p2 + ethanolamine phosphate c2h7no4p  (cytosol)
   Genes: Etnk2 or Etnk1 or (Chkb and Chka)

53. phosphoethanolamine cytidyltransferase, EC 2.7.7.14
   H+ + ctp c9h12n3o14p3 + ethanolamine phosphate c2h7no4p → diphosphate + cdpethanolamine c11h19n4o11p2  (cytosol)
   Genes: Pcyt2

54. ethanolamine phosphotransferase, EC 2.7.8.1
   Diacylglycerol + cdpethanolamine c11h19n4o11p2 → H+ + phosphatidylethanolamine + cmp c9h12n3o8p  (cytosol)
   Genes: Cept1 or Selenoi

55. Phospholipase D
   h2o + phosphatidylethanolamine → H+ + phosphatidate(2-) + ethanolamine  (cytosol)
   Genes: Pld1 or Pld3 or Pld2 or Pld4

56. S-Adenosyl-L-Methionine:Phosphatidylethanolamine N-Methyltransferase
   s-adenosyl-l-methionine + phosphatidylethanolamine → 2 H+ + s-adenosyl-l-homocysteine + pe-nme-ld-pool  (cytosol)
   Genes: Pemt

57. S-Adenosyl-L-Methionine:Phosphatidyl-N-Methylethanolamine N-Methyltransferase
   s-adenosyl-l-methionine + pe-nme-ld-pool → H+ + s-adenosyl-l-homocysteine + phosphatidyl-n-dimethylethanolamine  (cytosol)
   Genes: Pemt

58. phospholipase A2 (phosphatidylethanolamine)
   h2o + phosphatidylethanolamine → H+ + lysophosphatidylethanolamine + r total 2 position  (cytosol)
   Genes: Pla2g4d or Pla2g4f or Pla2g4b or Pla2g3 or Pla2g2f or LOC100761323 or Pla2g5 or Pla2g10 or Pla2g2d or Pla2g2e or Pla2g2a

59. Lysophospholipase
   h2o + lysophosphatidylethanolamine → H+ + r total 2 position + sn-glycerol-3-pe  (cytosol)
   Genes: Lypla2 or Pnpla6 or Pla2g15 or Pla2g4a or Pnpla7 or Pnpla8 or Plb1 or Aspg or Clcf1

60. Sn-Glycero-3-Phosphoethanolamine Glycerophosphohydrolase
   h2o + sn-glycerol-3-pe → H+ + glycerol 3-phosphate + ethanolamine  (cytosol)
   Genes: Gpcpd1

61. Lysophosphatidylethanolamine acyltransferase
   lysophosphatidylethanolamine + rtotalcoa c → CoA + phosphatidylethanolamine  (cytosol)
   Genes: Lpcat2 or Lpcat3 or LOC103161085 or Lpcat4

62. BiGGRxn49
   H+ + phosphatidylserine ⇌ co2 + phosphatidylethanolamine  (cytosol)
   Genes: Pisd

63. Sphinganine 1-phosphate aldolase
   ethanolamine phosphate c2h7no4p + hexadecanal c16h32o → sphinganine 1 phosphate c18h39no5p  (cytosol)
   Genes: Sgpl1

64. phospholipase A2 (phosphatidylserine)
   h2o + phosphatidylserine → H+ + r total 2 position + lysophosphatidylserine  (cytosol)
   Genes: Ddhd1 or Pla1a

65. Lysophosphatidylserine acyltransferase
   rtotalcoa c + lysophosphatidylserine → CoA + phosphatidylserine  (cytosol)
   Genes: Lpcat3 or Lpcat4 or Mboat1

66. Glycerophosphocholine Phosphodiesterase
   h2o + sn-glycero-3-phosphocholine → H+ + choline c5h14no + glycerol 2-phosphate  (cytosol)
   Genes: Gpcpd1

67. Lysophosphatidylcholine acyltransferase
   rtotalcoa c + lysophosphatidylcholine → CoA + phosphatidylcholine  (cytosol)
   Genes: LOC100768815 or Lpcat2 or LOC103161085 or Lpcat3 or Lpcat4

68. dilysocardiolipin acyltransferase
   H+ + rtotalcoa c + 2,2'-dilysocardiolipin → CoA + monolysocardiolipin  (cytosol)
   Genes: Lclat1

69. phospholipase A2 (monolysocardiolipin)
   h2o + monolysocardiolipin → 2 H+ + r total 2 position + 2,2'-dilysocardiolipin  (cytosol)
   Genes: Pla2g4a or Pla2g4c or Pla2g4d or Pla2g4e or Pla2g4f or Pla2g6 or Pnpla1 or Pla2g4b

70. alkaline phosphatase, EC 3.1.3, 3.1.3.1, 3.1.3.2
   h2o + dihydroxyacetone phosphate → phosphate + glycerone, dihydroxyacetone  (cytosol)
   Genes: LOC100751774 or Alpl or LOC100751196 or LOC113833527 or LOC100750903

71. dihydroxyacetone kinase, EC 2.7.1.29
   atp c10h12n5o13p3 + glycerone, dihydroxyacetone → H+ + adp c10h12n5o10p2 + dihydroxyacetone phosphate  (cytosol)
   Genes: Tkfc

Subsystem: GLYCEROPHOSPHOLIPID METABOLISM